One subsystem of AGORA2 Escherichia coli ARS4 2123, a genome-scale metabolic model of Escherichia coli ARS4 2123, version 2.01: 16 reactions and 19 genes.

reaction | equation | compartment | EC | gene rule | PMID
ATP phosphoribosyltransferase | ATP + 5-Phospho-alpha-D-ribose 1-diphosphate => Diphosphate + 1-(5-Phosphoribosyl)-ATP | cytosol | 2.4.2.17 | 1005563.3.2299_1.peg | -
phosphoribosyl-ATP pyrophosphatase | H2O + 1-(5-Phosphoribosyl)-ATP => H+ + Diphosphate + 1-(5-Phosphoribosyl)-AMP | cytosol | 3.6.1.31 | 1005563.3.2306_5_4.peg | -
phosphoribosyl-AMP cyclohydrolase | H2O + 1-(5-Phosphoribosyl)-AMP => 1-(5-Phosphoribosyl)-5-[(5-phosphoribosylamino)methylideneamino]imidazole-4-carboxamide | cytosol | 3.5.4.19 | 1005563.3.2306_5_4.peg | -
1-(5-phosphoribosyl)-5-[(5-phosphoribosylamino)methylideneamino)imidazole-4-carboxamide isomerase | 1-(5-Phosphoribosyl)-5-[(5-phosphoribosylamino)methylideneamino]imidazole-4-carboxamide <=> 5-[(5-phospho-1-deoxyribulos-1-ylamino)methylideneamino]-1-(5-phosphoribosyl)imidazole-4-carboxamide | cytosol | 5.3.1.16 | 1005563.3.2304_6.peg | -
Imidazole-glycerol-3-phosphate synthase | L-glutamine + 5-[(5-phospho-1-deoxyribulos-1-ylamino)methylideneamino]-1-(5-phosphoribosyl)imidazole-4-carboxamide => 5-Amino-1-(5-Phospho-D-ribosyl)imidazole-4-carboxamide + D-erythro-1-(Imidazol-4-yl)glycerol 3-phosphate + L-glutamate + H+ | cytosol | 2.4.2.- | 1005563.3.2303_7.peg | -
imidazoleglycerol-phosphate dehydratase | D-erythro-1-(Imidazol-4-yl)glycerol 3-phosphate => H2O + 3-(Imidazol-4-yl)-2-oxopropyl phosphate | cytosol | 4.2.1.19 | 1005563.3.2302_11_8.peg | -
Histidinol-phosphate aminotransferase (EC 2.6.1.9) | 2-Oxoglutarate + L-Histidinol phosphate <=> L-glutamate + 3-(Imidazol-4-yl)-2-oxopropyl phosphate | cytosol | 2.6.1.9 | 1005563.3.2301_9.peg | -
formimidoylglutamase | N-Formimidoyl-L-glutamate + H2O + H+ => Formamide + L-glutamate | cytosol | 3.5.3.8 | ECARS42123_RS02545 | -
histidinol-phosphatase | H2O + L-Histidinol phosphate => L-Histidinol + phosphate | cytosol | 3.1.3.15 | 1005563.3.2302_11_8.peg | -
histidinol dehydrogenase | H2O + L-Histidinol + 2 NAD+ => 3 H+ + L-histidine + 2 NADH | cytosol | 1.1.1.23 | 1005563.3.2300_15.peg | -
Histidine Decarboxylase | H+ + L-histidine => CO2 + Histamine | cytosol | 4.1.1.22, 4.1.1.28 | WP_001005586.1 or ECARS42123_RS02785 | -
L-histidinol:NAD+ oxidoreductase | L-Histidinol + NAD+ <=> H+ + L-Histidinal + NADH | cytosol | - | (ECARS42123_RS12315 or WP_001346884.1) or (ECARS42123_RS12315 or WP_001346884.1) | -
L-histidinal:NAD+ oxidoreductase | H2O + L-Histidinal + NAD+ => 2 H+ + L-histidine + NADH | cytosol | - | (WP_001346884.1 or ECARS42123_RS12315) or (ECARS42123_RS12315 or WP_001346884.1) | -
Imidazole Acetaldeyde Dehydrogenase | H2O + imidazole-4-acetaldehyde + NAD+ => 2 H+ + imidazol-4-ylacetate + NADH | cytosol | 1.2.1.3 | WP_000153502.1 or WP_000115968.1 or WP_000183978.1 or WP_001065565.1 or WP_001075684.1 | -
iad[c] amidohydrolase | H2O + Indole-3-acetamide => indole-3-acetate + Ammonium | cytosol | 3.5.1.4 | ECARS42123_RS21690 | -
N-Formyl-L-aspartate amidohydrolase | H2O + N-Formyl-L-aspartate <=> L-aspartate + Formate | cytosol | - | ECARS42123_RS13605 | -

Genes: 1005563.3.2299_1.peg, ECARS42123_RS02545, WP_001005586.1, ECARS42123_RS02785, 1005563.3.2300_15.peg, ECARS42123_RS12315, WP_001346884.1, 1005563.3.2302_11_8.peg, 1005563.3.2301_9.peg, 1005563.3.2303_7.peg, WP_000153502.1, WP_000115968.1, WP_000183978.1, WP_001065565.1, WP_001075684.1, ECARS42123_RS21690, ECARS42123_RS13605, 1005563.3.2306_5_4.peg, 1005563.3.2304_6.peg

Subsystem: Histidine metabolism